bin6.mdl (vicru93/Community-scale-metabolic-modelling-in-AD): Transport, extracellular
Organism: an organism or community that the file does not name
8 reactions and 6 genes.
The model file names no subsystems; reactions are grouped by the subsystem or pathway that their identifiers have in BiGG, VMH, KEGG or MetaCyc, so a group may be only a fragment of its pathway.

reaction | equation | compartment | EC | gene rule | PMID
rxn05654_c0: Transport of succinate, extracellular | Succinate [extracellular space] + H+ [extracellular space] ⇌ Succinate [cytosol] + H+ [cytosol] | several | 2.A.56.-.- | bin6_SPAdes_re-assembly_contigs.fa_assembly.RAST.CDS.1066_mRNA and bin6_SPAdes_re-assembly_contigs.fa_assembly.RAST.CDS.1066 | -
rxn05595_c0: potassium irreversible transport via proton symporter | H+ [extracellular space] + K+ [extracellular space] ⇌ H+ [cytosol] + K+ [cytosol] | several | 2.A.37.-.- | bin6_SPAdes_re-assembly_contigs.fa_assembly.RAST.CDS.403 and bin6_SPAdes_re-assembly_contigs.fa_assembly.RAST.CDS.403_mRNA | -
rxn05197_c0: Uracil permease | H+ [extracellular space] + Uracil [extracellular space] ⇌ H+ [cytosol] + Uracil [cytosol] | several | 2.A.40.-.- | bin6_SPAdes_re-assembly_contigs.fa_assembly.RAST.CDS.1102 and bin6_SPAdes_re-assembly_contigs.fa_assembly.RAST.CDS.1102_mRNA | -
rxn05469_c0: pyruvate reversible transport via proton symport | Pyruvate [extracellular space] + H+ [extracellular space] ⇌ Pyruvate [cytosol] + H+ [cytosol] | several | - | - | -
rxn10570_c0: Methanol diffusion | Methanol [extracellular space] ⇌ Methanol [cytosol] | several | - | - | -
rxn08032_c0: acetaldehyde transport via diffusion (extracellular to periplasm) | Acetaldehyde [cytosol] ⇌ Acetaldehyde [extracellular space] | several | - | - | -
rxn09657_c0: Thiamine transporter | H+ [extracellular space] + Thiamin [extracellular space] → H+ [cytosol] + Thiamin [cytosol] | several | - | - | -
rxn13360_c0: NADP transporter | NADP [extracellular space] → NADP [cytosol] | several | - | - | -